Pantothenate and CoA biosynthesis in Marinobacter nauticus ATCC 49840
Subsystem of KBase model GCF_000284615.1, a genome-scale metabolic model of Marinobacter nauticus ATCC 49840. It holds 11 reactions and 9 genes.
The model file names no subsystems; reactions are grouped by the subsystem or pathway that their identifiers have in BiGG, VMH, KEGG or MetaCyc, so a group may be only a fragment of its pathway.

- H2O + ACP <-> 2 H+ + Phosphopantetheine + apo-ACP in the cytosol. [Acyl-carrier-protein] 4'-pantetheine-phosphohydrolase (EC 3.1.4.14), encoded by MARHY_RS14080.
- ATP + Phosphopantetheine <-> PPi + Dephospho-CoA in the cytosol. ATP:pantetheine-4'-phosphate adenylyltransferase (EC 2.7.7.3), encoded by coaD [MARHY_RS16565].
- ATP + Dephospho-CoA -> ADP + CoA + H+ in the cytosol. ATP:dephospho-CoA 3'-phosphotransferase (EC 2.7.1.24), encoded by coaE [MARHY_RS12240].
- ATP + PAN <-> ADP + H+ + 4-phosphopantothenate in the cytosol. ATP:pantothenate 4'-phosphotransferase (EC 2.7.1.33), encoded by MARHY_RS02695.
- CTP + L-Cysteine + 4-phosphopantothenate -> PPi + CMP + 2 H+ + (R)-4'-Phosphopantothenoyl-L-cysteine in the cytosol. (R)-4'-Phosphopantothenate:L-cysteine ligase (EC 6.3.2.5), encoded by coaBC [MARHY_RS16505].
- H+ + (R)-4'-Phosphopantothenoyl-L-cysteine -> CO2 + Phosphopantetheine in the cytosol. N-[(R)-4'-Phosphopantothenoyl]-L-cysteine carboxy-lyase (EC 4.1.1.36), encoded by coaBC [MARHY_RS16505].
- ATP + L-Cysteine + 4-phosphopantothenate -> PPi + AMP + 2 H+ + (R)-4'-Phosphopantothenoyl-L-cysteine in the cytosol. (R)-4'-Phosphopantothenate:L-cysteine ligase (EC 6.3.2.5, 6.3.2.51), encoded by coaBC [MARHY_RS16505].
- NADP + Pantoate <-> NADPH + H+ + 2-Dehydropantoate in the cytosol. (R)-Pantoate:NADP+ 2-oxidoreductase (EC 1.1.1.169), encoded by ilvC [MARHY_RS03630] or MARHY_RS11070.
- H2O + 3-Methyl-2-oxobutanoate + 5-10-Methylenetetrahydrofolate <-> Tetrahydrofolate + 2-Dehydropantoate in the cytosol. 5,10-Methylenetetrahydrofolate:3-methyl-2-oxobutanoate hydroxymethyltransferase (EC 2.1.2.11), encoded by panB [MARHY_RS02490].
- NADPH + H+ + ALCTT <-> NADP + 2,3-Dihydroxy-isovalerate in the cytosol. 2,3-Dihydroxy-3-methylbutanoate:NADP+ oxidoreductase (isomerizing) (EC 1.1.1.86), encoded by ilvC [MARHY_RS03630].
- 2,3-Dihydroxy-isovalerate -> H2O + 3-Methyl-2-oxobutanoate in the cytosol. 2,3-Dihydroxy-3-methylbutanoate hydro-lyase (EC 4.2.1.9), encoded by ilvD [MARHY_RS03945] and ilvD [MARHY_RS05605].

Genes: coaBC, ilvD, coaE, coaD, MARHY_RS14080, MARHY_RS02695, ilvC, MARHY_RS11070, panB